511145.12.PATRIC.KEGGprot.bhi (csbl/cdifficile_diet_interactions): phytyl diphosphate biosynthesis
Organism: an organism or community that the file does not name
3 reactions and 3 genes.
The model file names no subsystems; reactions are grouped by the subsystem or pathway that their identifiers have in BiGG, VMH, KEGG or MetaCyc, so a group may be only a fragment of its pathway.
The model names genes by KEGG entries, such as cij:WG74_05085. These are probably homologs, not this organism's own genes.

1. RXN-7658 (rxn24354_c), EC 1.3.1.-
   NADPH + H+ + Geranylgeranyl diphosphate <-> Dihydrogeranylgeranyl diphosphate + NADP  (cytosol)
   Genes: cij:WG74_05085 or cpat:CLPA_c27280 or plt:Plut_0016

2. RXN-7659 (rxn24355_c), EC 1.3.1.-
   NADPH + H+ + Dihydrogeranylgeranyl diphosphate <-> NADP + Tetrahydrogeranylgeranyl diphosphate  (cytosol)
   Genes: cij:WG74_05085 or cpat:CLPA_c27280 or plt:Plut_0016

3. RXN-7660 (rxn24356_c), EC 1.3.1.-
   Tetrahydrogeranylgeranyl diphosphate + NADPH + H+ <-> Phytyl diphosphate + NADP  (cytosol)
   Genes: cij:WG74_05085 or cpat:CLPA_c27280 or plt:Plut_0016

Genes: cij:WG74_05085, cpat:CLPA_c27280, plt:Plut_0016